One subsystem of SRR9219825.asm1 (Gibbons-Lab/2021_microbiome_course_data), a genome-scale metabolic model of an organism or community that the file does not name: 4 reactions and 1 gene.
The model file names no subsystems; reactions are grouped by the subsystem or pathway that their identifiers have in BiGG, VMH, KEGG or MetaCyc, so a group may be only a fragment of its pathway.

reaction | equation | compartment | EC | gene rule | PMID
3-oxoadipate enol-lactone hydrolase | 5-Oxo-4,5-dihydrofuran-2-acetate + H2O => 3-Oxoadipate + H+ | cytosol | 3.1.1.24 | - | -
3-oxoadipate CoA-transferase | 3-Oxoadipate + Succinyl-CoA => 3-Oxoadipyl-CoA + Succinate | cytosol | 2.8.3.6 | - | -
Protocatechuate 3 4 dioxygenase | 3,4-Dihydroxybenzoate + O2 => Cis,cis-Butadiene-1,2,4-tricarboxylate + 2 H+ | cytosol | 1.13.11.3 | - | -
3 carboxy cis cis muconate cycloisomerase | Cis,cis-Butadiene-1,2,4-tricarboxylate + H+ => 4-Carboxymuconolactone | cytosol | 5.5.1.2 | k141_20_470 | -

Subsystem: Aromatic Compounds Degradation, B Ketoadipate pathway